Phosphatidylcholine Biosynthesis PC(22:5(7Z,10Z,13Z,16Z,19Z)/16:0) (SMP0014943, PW015814)

Organism: Homo sapiens
Category: Metabolite Pathway / Metabolic

Summary
Phosphatidylcholines (PC) are a class of phospholipids that incorporate a phosphocholine headgroup into a diacylglycerol backbone. They are the most abundant phospholipid in eukaryotic cell membranes and has both structural and signalling roles. In eukaryotes, there exist two phosphatidylcholine biosynthesis pathways: the Kennedy pathway and the methylation pathway. The Kennedy pathway begins with the direct phosphorylation of free choline into phosphocholine followed by conversion into CDP-choline and subsequently phosphatidylcholine. It is the major synthesis route in animals. The methylation pathway involves the 3 successive methylations of phosphatidylethanolamine to form phosphatidylcholine. The first reaction of the Kennedy pathway involves the cytosol-localized enzyme choline/ethanolamine kinase catalyzing the conversion of choline into phosphocholine. Second, choline-phosphate cytidylyltransferase, localized to the endoplasmic reticulum membrane, catalyzes the conversion of phosphocholine to CDP-choline. Last, choline/ethanolaminephosphotransferase catalyzes phosphatidylcholine biosynthesis from CDP-choline. It requires either magnesium or manganese ions as cofactors. A parallel Kennedy pathway forms phosphatidylethanolamine from ethanolamine - the only difference being a different enzyme, ethanolamine-phosphate cytidylyltransferase, catalyzing the second step. Phosphatidylethanolamine is also synthesized from phosphatidylserine in the mitochondrial membrane by phosphatidylserine decarboxylase. Phosphatidylethanolamine funnels into the methylation pathway in which phosphatidylethanolamine N-methyltransferase (PEMT) then catalyzes three sequential N-methylation steps to convert phosphatidylethanolamine to phosphatidylcholine. PEMT uses S-adenosyl-L-methionine as a methyl donor.

Reactions and transport
1. PS(22:5(7Z,10Z,13Z,16Z,19Z)/16:0) => PE(22:5(7Z,10Z,13Z,16Z,19Z)/16:0) + Carbon dioxide; enzyme: Phosphatidylserine decarboxylase proenzyme (PISD)
2. PE(22:5(7Z,10Z,13Z,16Z,19Z)/16:0) + S-Adenosylmethionine => S-Adenosylhomocysteine + PE-NMe(22:5(7Z,10Z,13Z,16Z,19Z)/16:0); enzyme: Phosphatidylethanolamine N-methyltransferase (PEMT)
3. PE-NMe(22:5(7Z,10Z,13Z,16Z,19Z)/16:0) + S-Adenosylmethionine => S-Adenosylhomocysteine + PE-NMe2(22:5(7Z,10Z,13Z,16Z,19Z)/16:0); enzyme: Phosphatidylethanolamine N-methyltransferase (PEMT); EC 2.1.1.71
4. PE-NMe2(22:5(7Z,10Z,13Z,16Z,19Z)/16:0) + S-Adenosylmethionine => PC(22:5(7Z,10Z,13Z,16Z,19Z)/16:0) + S-Adenosylhomocysteine; enzyme: Phosphatidylethanolamine N-methyltransferase (PEMT); EC 2.1.1.71
5. Ethanolamine + Adenosine triphosphate => Adenosine diphosphate + Hydrogen Ion + O-Phosphoethanolamine; enzyme: Choline kinase alpha (CHKA); EC 2.7.1.82
6. Cytidine triphosphate + O-Phosphoethanolamine => CDP-Ethanolamine + Pyrophosphate; enzyme: Ethanolamine-phosphate cytidylyltransferase (PCYT2); EC 2.7.7.14
7. CDP-Ethanolamine + DG(22:5(7Z,10Z,13Z,16Z,19Z)/16:0/0:0) => Cytidine monophosphate + PE(22:5(7Z,10Z,13Z,16Z,19Z)/16:0); enzyme: Choline/ethanolaminephosphotransferase 1 (CEPT1)
8. Choline + Adenosine triphosphate => Adenosine diphosphate + Phosphorylcholine; enzyme: Choline kinase alpha (CHKA)
9. Cytidine triphosphate + Phosphorylcholine => CDP-Choline + Pyrophosphate; enzyme: Choline-phosphate cytidylyltransferase A (PCYT1A); EC 2.7.7.15
10. CDP-Choline + DG(22:5(7Z,10Z,13Z,16Z,19Z)/16:0/0:0) => Cytidine monophosphate + PC(22:5(7Z,10Z,13Z,16Z,19Z)/16:0) + Hydrogen Ion; enzyme: Choline/ethanolaminephosphotransferase 1 (CEPT1)

Proteins
Phosphatidylethanolamine N-methyltransferase (PEMT, Q9UBM1); Phosphatidylserine decarboxylase proenzyme (PISD, Q9UG56); Ethanolamine-phosphate cytidylyltransferase (PCYT2, Q99447); Choline/ethanolaminephosphotransferase 1 (CEPT1, Q9Y6K0); Choline kinase alpha (CHKA, P35790); Choline-phosphate cytidylyltransferase A (PCYT1A, P49585)

Metabolites
Adenosine diphosphate; Adenosine triphosphate; CDP-Choline; CDP-Ethanolamine; Carbon dioxide; Choline; Cytidine monophosphate; Cytidine triphosphate; DG(22:5(7Z,10Z,13Z,16Z,19Z)/16:0/0:0); Ethanolamine; Hydrogen Ion; O-Phosphoethanolamine; PC(22:5(7Z,10Z,13Z,16Z,19Z)/16:0); PE(22:5(7Z,10Z,13Z,16Z,19Z)/16:0); PE-NMe(22:5(7Z,10Z,13Z,16Z,19Z)/16:0); PE-NMe2(22:5(7Z,10Z,13Z,16Z,19Z)/16:0); PS(22:5(7Z,10Z,13Z,16Z,19Z)/16:0); Phosphorylcholine; Pyrophosphate; S-Adenosylhomocysteine; S-Adenosylmethionine

References
PMID 19915674, PMID 22791820, PMID 10893425, PMID 24387990, PMID 24387991, PMID 7918629, PMID 9083101, PMID 14702039